Zobellia_galactanivorans_SEED_model (sandialabs/RetSynth): genome-scale metabolic model of Zobellia galactanivorans
File Zobellia_galactanivorans.xml in the GitHub repository sandialabs/RetSynth.

The model has 1137 reactions, 1164 metabolites and 805 genes. Metabolites by compartment: cytosol_0 986, extracellular_0 178.
The model file names no subsystems; reactions are grouped by the subsystem or pathway that their identifiers have in BiGG, VMH, KEGG or MetaCyc, so a group may be only a fragment of its pathway.

Subsystems (reactions, genes):
- Reactions with no subsystem: 317, 244
- Transport: 99, 61
- Exchange and demand reactions: 90, 0
- Purine metabolism: 56, 36
- Pyrimidine metabolism: 45, 44
- Fatty acid biosynthesis: 25, 33
- Porphyrin and chlorophyll metabolism: 24, 18
- Arginine and proline metabolism: 20, 23
- Glycine, serine and threonine metabolism: 19, 31
- Valine, leucine and isoleucine degradation: 19, 12
- Lipopolysaccharide biosynthesis: 18, 11
- Phenylalanine, tyrosine and tryptophan biosynthesis: 18, 18
- Glycolysis / Gluconeogenesis: 18, 30
- Fatty acid elongation: 18, 5
- Pentose phosphate pathway: 17, 25
- Folate biosynthesis: 16, 20
- Ubiquinone and other terpenoid-quinone biosynthesis: 16, 11
- Alanine, aspartate and glutamate metabolism: 15, 27
- Pentose and glucuronate interconversions: 14, 15
- Histidine metabolism: 12, 13
- Cysteine and methionine metabolism: 11, 14
- Citrate cycle (TCA cycle): 11, 9
- Fructose and mannose metabolism: 11, 14
- Pantothenate and CoA biosynthesis: 11, 9
- Amino sugar and nucleotide sugar metabolism: 11, 15
- Nicotinate and nicotinamide metabolism: 10, 11
- Riboflavin metabolism: 9, 6
- Lysine biosynthesis: 9, 9
- Valine, leucine and isoleucine biosynthesis: 9, 7
- Vitamin B6 metabolism: 9, 10
- Galactose metabolism: 9, 10
- Pyruvate metabolism: 8, 11
- Glyoxylate and dicarboxylate metabolism: 8, 11
- Starch and sucrose metabolism: 8, 13
- Terpenoid backbone biosynthesis: 7, 6
- One carbon pool by folate: 7, 5
- Streptomycin biosynthesis: 6, 16
- Tryptophan metabolism: 6, 7
- Thiamine metabolism: 5, 4
- Glycerophospholipid metabolism: 5, 6
- Peptidoglycan biosynthesis: 5, 3
- Nitrogen metabolism: 5, 9
- Phenylalanine metabolism: 4, 7
- Methane metabolism: 4, 7
- Benzoate degradation: 3, 3
- Lysine degradation: 3, 4
- Carotenoid biosynthesis: 3, 1
- D-Glutamine and D-glutamate metabolism: 3, 3
- Butanoate metabolism: 3, 4
- Propanoate metabolism: 3, 1
- Glycerolipid metabolism: 3, 5
- Fatty Acid Degradation: 3, 5
- Biotin metabolism: 3, 4
- Synthesis and degradation of ketone bodies: 2, 3
- superpathway of chorismate metabolism: 2, 3
- beta-Alanine metabolism: 2, 2
- Glutathione metabolism: 2, 6
- Carbon fixation in photosynthetic organisms: 2, 5
- Ascorbate and aldarate metabolism: 2, 2
- Sulfur metabolism: 2, 3
- long-chain fatty acid activation: 2, 2
- aerobic respiration I (cytochrome c): 2, 4
- glycerol-3-phosphate to cytochrome bo oxidase electron transfer: 2, 1
- D-Alanine metabolism: 2, 1
- Lipid A-core biosynthesis (E. coli K-12): 2, 0
- pentose phosphate pathway (oxidative branch) I: 1, 1
- superoxide radicals degradation: 1, 2
- trehalose biosynthesis I: 1, 1
- Aminobenzoate degradation: 1, 5
- glycerol degradation I: 1, 1
- ophiobolin F biosynthesis: 1, 1
- catechol degradation to beta-ketoadipate: 1, 1
- superpathway of (Kdo)2-lipid A biosynthesis: 1, 1
- Inositol phosphate metabolism: 1, 1
- Tyrosine metabolism: 1, 2
- ATP biosynthesis: 1, 11
- sedoheptulose bisphosphate bypass: 1, 2
- superpathway of methylglyoxal degradation: 1, 1
- Cyanoamino acid metabolism: 1, 1
- superpathway of histidine, purine, and pyrimidine biosynthesis: 1, 1
- choline-O-sulfate degradation: 1, 15
- rubber biosynthesis: 1, 1
- Carbon fixation pathways in prokaryotes: 1, 2
- (aminomethyl)phosphonate degradation: 1, 1
- aminopropanol phosphate biosynthesis II: 1, 0
- Tropane, piperidine and pyridine alkaloid biosynthesis: 1, 0
- superpathway of phospholipid biosynthesis I (bacteria): 1, 0

Biomass reaction GramNegativeBiomass auto biomass: 0.010648 Dianteisoheptadecanoylphosphatidylglycerol + 0.00309647 FAD + 0.00309647 2-Demethylmenaquinone 8 + 0.241799 L-Isoleucine + 0.50987 Glycine + 0.010648 Diisoheptadecanoylphosphatidylethanolamine + 0.00309647 NADP + 0.427934 L-Alanine + Protein biosynthesis + 0.0761465 L-Cysteine + 0.010648 Diisoheptadecanoylphosphatidylglycerol + 0.00309647 Zn2+ + 0.0250106 core oligosaccharide lipid A + 35.5403 H2O + 0.127801 L-Methionine + 0.154519 L-Phenylalanine + 0.0137082 dGTP + 0.0250106 Peptidoglycan polymer (n subunits) + 0.120677 L-Tyrosine + 0.00309647 CoA + 0.010648 Dianteisoheptadecanoylphosphatidylethanolamine + 0.00309647 Siroheme + 0.135407 GTP + 0.00309647 Cl- + 0.00309647 5-Methyltetrahydrofolate + 0.184355 L-Proline + 0.0908319 UTP + 0.00309647 Tetrahydrofolate + 0.00309647 Cu2+ + 0.352233 L-Valine + 0.010648 Stearoylcardiolipin (B. subtilis) + 0.00309647 10-Formyltetrahydrofolate + 0.375389 L-Leucine + 0.00309647 Spermidine + 0.00309647 Mn2+ + 0.00309647 Mg + 0.200831 L-Aspartate + 0.211073 L-Threonine + 0.285438 L-Lysine + 0.00309647 Putrescine + 0.00309647 Sulfate + 0.010648 Phosphatidylglycerol dioctadecanoyl + 0.010648 Isoheptadecanoylcardiolipin (B. subtilis) + 0.0792636 L-Histidine + 0.0472019 L-Tryptophan + RNA transcription + 0.00309647 TPP + 0.200831 L-Asparagine + 0.0250106 Bactoprenyl diphosphate + 0.179456 L-Serine + 0.219088 L-Glutamine + DNA replication + 0.00309647 Riboflavin + 0.00309647 Ca2+ + 0.0137082 dCTP + 0.00309647 Fe2+ + 0.010648 Anteisoheptadecanoylcardiolipin (B. subtilis) + 0.00309647 GSH + 0.00309647 Pyridoxal phosphate + 0.00309647 NAD + 0.00309647 Calomide + 0.00309647 Menaquinone 8 + 0.0183355 TTP + 0.00309647 Co2+ + 0.00309647 K+ + 0.0183355 dATP + 0.00309647 Ubiquinone-8 + 40.1102 ATP + 0.00309647 fe3 + 0.00309647 ACP + 0.00309647 S-Adenosyl-L-methionine + 0.0841036 CTP + 0.010648 phosphatidylethanolamine dioctadecanoyl + 0.246697 L-Arginine + 0.00309647 Heme + 0.219088 L-Glutamate => 40 ADP + 0.0250106 Peptidoglycan polymer (n-1 subunits) + 0.00309647 Dimethylbenzimidazole + 40 H+ + 0.00309647 Cobinamide + 0.00309647 apo-ACP + Biomass + 0.484606 PPi + 39.9969 Phosphate